# Phosphatidylethanolamine Biosynthesis PE(20:4(5Z,8Z,11Z,14Z)/20:2(11Z,14Z)) (PW168646)

Organism: Rattus norvegicus
Category: Metabolic
Propagated by homology from PW016434

## Description
Phosphatidylethanolamines (PE) are a class of phospholipids that incorporate a phosphoric acid headgroup into a diacylglycerol backbone. They are the second most abundant phospholipid in eukaryotic cell membranes, and contrary to phosphatidylcholine, it is concentrated with phosphatidylserine in the cell membrane's inner leaflet. In Homo sapiens, there exist two phosphatidylethanolamine biosynthesis pathways. In the visualization, all enzymes that are dark green in colour are membrane-localized. The first pathway synthesizes phosphatidylethanolamine from ethanolamine via the Kennedy pathway. First, the cytosol-localized enzyme choline/ethanolamine kinase catalyzes the conversion of choline into phosphocholine. Second, choline-phosphate cytidylyltransferase, localized to the endoplasmic reticulum membrane, catalyzes the conversion of phosphocholine to CDP-choline. Last, choline/ethanolaminephosphotransferase catalyzes phosphatidylcholine biosynthesis from CDP-choline. It requires either magnesium or manganese ions as cofactors. Phosphatidylethanolamine is also synthesized from phosphatidylserine at the mitochondrial inner membrane by phosphatidylserine decarboxylase. Phosphatidylserine, itself, is synthesized using a base-exchange reaction with phosphatidylcholine. This reaction is catalyzed by phosphatidylserine synthase which is located in the endoplasmic reticulum membrane.

## Proteins
Choline/ethanolamine kinase; Choline-phosphate cytidylyltransferase B; PhosphatidylSerine SYnthase; Choline/EthanolaminePhosphoTransferase

## Genes in the diagram
Etnk2, Pcyt1b, Ptdss1, Pisd, Selenoi

## Metabolites
Adenosine diphosphate; Adenosine triphosphate; Carbon dioxide; CDP-ethanolamine; Choline; Cytidine monophosphate; Cytidine triphosphate; DG(20:4(5Z,8Z,11Z,14Z)/20:2(11Z,14Z)/0:0); Ethanolamine; Hydrogen Ion; L-Serine; O-Phosphoethanolamine; PC(20:4(5Z,8Z,11Z,14Z)/20:2(11Z,14Z)); PE(20:4(5Z,8Z,11Z,14Z)/20:2(11Z,14Z)); Phosphatidylcholine; PS(20:4(5Z,8Z,11Z,14Z)/20:2(11Z,14Z)); Pyrophosphate

## Reactions among these elements
1. Ethanolamine + Adenosine triphosphate => O-Phosphoethanolamine + Adenosine diphosphate + Hydrogen Ion; catalysed by Choline/ethanolamine kinase (Chka)
2. CDP-ethanolamine + DG(20:4(5Z,8Z,11Z,14Z)/20:2(11Z,14Z)/0:0) => Cytidine monophosphate + PE(20:4(5Z,8Z,11Z,14Z)/20:2(11Z,14Z)); catalysed by Choline/ethanolaminephosphotransferase
3. PC(20:4(5Z,8Z,11Z,14Z)/20:2(11Z,14Z)) + L-Serine => Choline + PS(20:4(5Z,8Z,11Z,14Z)/20:2(11Z,14Z)); catalysed by Phosphatidylserine synthase
4. PS(20:4(5Z,8Z,11Z,14Z)/20:2(11Z,14Z)) => PE(20:4(5Z,8Z,11Z,14Z)/20:2(11Z,14Z)) + Carbon dioxide; catalysed by Phosphatidylserine decarboxylase